Fatty acid metabolism - Stenotrophomonas maltophilia R551-3
KEGG pathway smt01212
Organism: Stenotrophomonas maltophilia R551-3 (Prokaryotes > Bacteria > other Gammaproteobacteria > Stenotrophomonas)
Genes are placed on KEGG's reference pathway by orthology. The organism may not use every step.
Class: Pathway map

[Fatty acid biosynthesis, elongation (module M00083, complete in this genome)]
Step 1: Acetyl-[acyl-carrier protein] + Malonyl-[acyl-carrier protein] => Acetoacetyl-[acp]. Acetyl-[acyl-carrier protein] + Malonyl-[acyl-carrier protein] <=> Acetoacetyl-[acp] + CO2 + Acyl-carrier protein (R04355, EC 2.3.1.179, 2.3.1.41). Catalysed by 3-oxoacyl-[acyl-carrier-protein] synthase I: Smal_0453, Smal_3911; 3-oxoacyl-[acyl-carrier-protein] synthase II: Smal_0874, Smal_3908.
Step 2: Acetoacetyl-[acp] => (3R)-3-Hydroxybutanoyl-[acyl-carrier protein]. (3R)-3-Hydroxybutanoyl-[acyl-carrier protein] + NADP+ <=> Acetoacetyl-[acp] + NADPH + H+ (R04533, EC 1.1.1.100). Catalysed by 3-oxoacyl-[acyl-carrier protein] reductase: Smal_0872, Smal_1707, Smal_1809, Smal_2069, Smal_2168, Smal_3069, Smal_3830, Smal_3909.
Step 3: (3R)-3-Hydroxybutanoyl-[acyl-carrier protein] => But-2-enoyl-[acyl-carrier protein]. (3R)-3-Hydroxybutanoyl-[acyl-carrier protein] <=> But-2-enoyl-[acyl-carrier protein] + H2O (R04428, EC 4.2.1.59). Catalysed by 3-hydroxyacyl-[acyl-carrier protein] dehydratase / trans-2-decenoyl-[acyl-carrier protein] isomerase: Smal_0454; 3-hydroxyacyl-[acyl-carrier-protein] dehydratase: Smal_1255.
Step 4: But-2-enoyl-[acyl-carrier protein] => Butyryl-[acp]. Butyryl-[acp] + NAD+ <=> But-2-enoyl-[acyl-carrier protein] + NADH + H+ (R04429, EC 1.3.1.9). Catalysed by enoyl-[acyl-carrier protein] reductase / trans-2-enoyl-CoA reductase (NAD+): Smal_1619.
Step 5: Butyryl-[acp] + Malonyl-[acyl-carrier protein] => 3-Oxohexanoyl-[acp]. Butyryl-[acp] + Malonyl-[acyl-carrier protein] <=> 3-Oxohexanoyl-[acp] + CO2 + Acyl-carrier protein (R04952, EC 2.3.1.179, 2.3.1.41). Catalysed by 3-oxoacyl-[acyl-carrier-protein] synthase I: Smal_0453, Smal_3911; 3-oxoacyl-[acyl-carrier-protein] synthase II: Smal_0874, Smal_3908.
Step 6: 3-Oxohexanoyl-[acp] => (3R)-3-Hydroxyhexanoyl-[acyl-carrier protein]. (3R)-3-Hydroxyhexanoyl-[acyl-carrier protein] + NADP+ <=> 3-Oxohexanoyl-[acp] + NADPH + H+ (R04953, EC 1.1.1.100). Catalysed by 3-oxoacyl-[acyl-carrier protein] reductase: Smal_0872, Smal_1707, Smal_1809, Smal_2069, Smal_2168, Smal_3069, Smal_3830, Smal_3909.
Step 7: (3R)-3-Hydroxyhexanoyl-[acyl-carrier protein] => trans-Hex-2-enoyl-[acp]. (3R)-3-Hydroxyhexanoyl-[acyl-carrier protein] <=> trans-Hex-2-enoyl-[acp] + H2O (R04954, EC 4.2.1.59). Catalysed by 3-hydroxyacyl-[acyl-carrier protein] dehydratase / trans-2-decenoyl-[acyl-carrier protein] isomerase: Smal_0454; 3-hydroxyacyl-[acyl-carrier-protein] dehydratase: Smal_1255.
Step 8: trans-Hex-2-enoyl-[acp] => Hexanoyl-[acp]. Hexanoyl-[acp] + NAD+ <=> trans-Hex-2-enoyl-[acp] + NADH + H+ (R04955, EC 1.3.1.9). Catalysed by enoyl-[acyl-carrier protein] reductase / trans-2-enoyl-CoA reductase (NAD+): Smal_1619.
Step 9: Hexanoyl-[acp] + Malonyl-[acyl-carrier protein] => 3-Oxooctanoyl-[acp]. Hexanoyl-[acp] + Malonyl-[acyl-carrier protein] <=> 3-Oxooctanoyl-[acp] + CO2 + Acyl-carrier protein (R04957, EC 2.3.1.179, 2.3.1.41). Catalysed by 3-oxoacyl-[acyl-carrier-protein] synthase I: Smal_0453, Smal_3911; 3-oxoacyl-[acyl-carrier-protein] synthase II: Smal_0874, Smal_3908.
Step 10: 3-Oxooctanoyl-[acp] => (3R)-3-Hydroxyoctanoyl-[acyl-carrier protein]. (3R)-3-Hydroxyoctanoyl-[acyl-carrier protein] + NADP+ <=> 3-Oxooctanoyl-[acp] + NADPH + H+ (R04536, EC 1.1.1.100). Catalysed by 3-oxoacyl-[acyl-carrier protein] reductase: Smal_0872, Smal_1707, Smal_1809, Smal_2069, Smal_2168, Smal_3069, Smal_3830, Smal_3909.
Step 11: (3R)-3-Hydroxyoctanoyl-[acyl-carrier protein] => trans-Oct-2-enoyl-[acp]. (3R)-3-Hydroxyoctanoyl-[acyl-carrier protein] <=> trans-Oct-2-enoyl-[acp] + H2O (R04537, EC 4.2.1.59). Catalysed by 3-hydroxyacyl-[acyl-carrier protein] dehydratase / trans-2-decenoyl-[acyl-carrier protein] isomerase: Smal_0454; 3-hydroxyacyl-[acyl-carrier-protein] dehydratase: Smal_1255.
Step 12: trans-Oct-2-enoyl-[acp] => Octanoyl-[acp]. Octanoyl-[acp] + NAD+ <=> trans-Oct-2-enoyl-[acp] + NADH + H+ (R04958, EC 1.3.1.9). Catalysed by enoyl-[acyl-carrier protein] reductase / trans-2-enoyl-CoA reductase (NAD+): Smal_1619.
Step 13: Octanoyl-[acp] + Malonyl-[acyl-carrier protein] => 3-Oxodecanoyl-[acp]. Octanoyl-[acp] + Malonyl-[acyl-carrier protein] <=> 3-Oxodecanoyl-[acp] + CO2 + Acyl-carrier protein (R04960, EC 2.3.1.179, 2.3.1.41). Catalysed by 3-oxoacyl-[acyl-carrier-protein] synthase I: Smal_0453, Smal_3911; 3-oxoacyl-[acyl-carrier-protein] synthase II: Smal_0874, Smal_3908.
Step 14: 3-Oxodecanoyl-[acp] => (3R)-3-Hydroxydecanoyl-[acyl-carrier protein]. (3R)-3-Hydroxydecanoyl-[acyl-carrier protein] + NADP+ <=> 3-Oxodecanoyl-[acp] + NADPH (R04534, EC 1.1.1.100). Catalysed by 3-oxoacyl-[acyl-carrier protein] reductase: Smal_0872, Smal_1707, Smal_1809, Smal_2069, Smal_2168, Smal_3069, Smal_3830, Smal_3909.
Step 15: (3R)-3-Hydroxydecanoyl-[acyl-carrier protein] => trans-Dec-2-enoyl-[acp]. (3R)-3-Hydroxydecanoyl-[acyl-carrier protein] <=> trans-Dec-2-enoyl-[acp] + H2O (R04535, EC 4.2.1.59). Catalysed by 3-hydroxyacyl-[acyl-carrier protein] dehydratase / trans-2-decenoyl-[acyl-carrier protein] isomerase: Smal_0454; 3-hydroxyacyl-[acyl-carrier-protein] dehydratase: Smal_1255.
Step 16: trans-Dec-2-enoyl-[acp] => Decanoyl-[acp]. Decanoyl-[acp] + NAD+ <=> trans-Dec-2-enoyl-[acp] + NADH + H+ (R04961, EC 1.3.1.9). Catalysed by enoyl-[acyl-carrier protein] reductase / trans-2-enoyl-CoA reductase (NAD+): Smal_1619.
Step 17: Decanoyl-[acp] + Malonyl-[acyl-carrier protein] => 3-Oxododecanoyl-[acp]. Decanoyl-[acp] + Malonyl-[acyl-carrier protein] <=> 3-Oxododecanoyl-[acp] + CO2 + Acyl-carrier protein (R04963, EC 2.3.1.179, 2.3.1.41). Catalysed by 3-oxoacyl-[acyl-carrier-protein] synthase I: Smal_0453, Smal_3911; 3-oxoacyl-[acyl-carrier-protein] synthase II: Smal_0874, Smal_3908.
Step 18: 3-Oxododecanoyl-[acp] => (3R)-3-Hydroxydodecanoyl-[acyl-carrier protein]. (3R)-3-Hydroxydodecanoyl-[acyl-carrier protein] + NADP+ <=> 3-Oxododecanoyl-[acp] + NADPH + H+ (R04964, EC 1.1.1.100). Catalysed by 3-oxoacyl-[acyl-carrier protein] reductase: Smal_0872, Smal_1707, Smal_1809, Smal_2069, Smal_2168, Smal_3069, Smal_3830, Smal_3909.
Step 19: (3R)-3-Hydroxydodecanoyl-[acyl-carrier protein] => trans-Dodec-2-enoyl-[acp]. (3R)-3-Hydroxydodecanoyl-[acyl-carrier protein] <=> trans-Dodec-2-enoyl-[acp] + H2O (R04965, EC 4.2.1.59). Catalysed by 3-hydroxyacyl-[acyl-carrier protein] dehydratase / trans-2-decenoyl-[acyl-carrier protein] isomerase: Smal_0454; 3-hydroxyacyl-[acyl-carrier-protein] dehydratase: Smal_1255.
Step 20: trans-Dodec-2-enoyl-[acp] => Dodecanoyl-[acyl-carrier protein]. Dodecanoyl-[acyl-carrier protein] + NAD+ <=> trans-Dodec-2-enoyl-[acp] + NADH + H+ (R04724, EC 1.3.1.9). Catalysed by enoyl-[acyl-carrier protein] reductase / trans-2-enoyl-CoA reductase (NAD+): Smal_1619.
Step 21: Dodecanoyl-[acyl-carrier protein] + Malonyl-[acyl-carrier protein] => 3-Oxotetradecanoyl-[acp]. Dodecanoyl-[acyl-carrier protein] + Malonyl-[acyl-carrier protein] <=> 3-Oxotetradecanoyl-[acp] + CO2 + Acyl-carrier protein (R04726, EC 2.3.1.179, 2.3.1.41). Catalysed by 3-oxoacyl-[acyl-carrier-protein] synthase I: Smal_0453, Smal_3911; 3-oxoacyl-[acyl-carrier-protein] synthase II: Smal_0874, Smal_3908.
Step 22: 3-Oxotetradecanoyl-[acp] => (3R)-3-Hydroxytetradecanoyl-[acyl-carrier protein]. (3R)-3-Hydroxytetradecanoyl-[acyl-carrier protein] + NADP+ <=> 3-Oxotetradecanoyl-[acp] + NADPH + H+ (R04566, EC 1.1.1.100). Catalysed by 3-oxoacyl-[acyl-carrier protein] reductase: Smal_0872, Smal_1707, Smal_1809, Smal_2069, Smal_2168, Smal_3069, Smal_3830, Smal_3909.
Step 23: (3R)-3-Hydroxytetradecanoyl-[acyl-carrier protein] => trans-Tetradec-2-enoyl-[acp]. (3R)-3-Hydroxytetradecanoyl-[acyl-carrier protein] <=> trans-Tetradec-2-enoyl-[acp] + H2O (R04568, EC 4.2.1.59). Catalysed by 3-hydroxyacyl-[acyl-carrier protein] dehydratase / trans-2-decenoyl-[acyl-carrier protein] isomerase: Smal_0454; 3-hydroxyacyl-[acyl-carrier-protein] dehydratase: Smal_1255.
Step 24: trans-Tetradec-2-enoyl-[acp] => Tetradecanoyl-[acp]. Tetradecanoyl-[acp] + NAD+ <=> trans-Tetradec-2-enoyl-[acp] + NADH + H+ (R04966, EC 1.3.1.9). Catalysed by enoyl-[acyl-carrier protein] reductase / trans-2-enoyl-CoA reductase (NAD+): Smal_1619.
Step 25: Tetradecanoyl-[acp] + Malonyl-[acyl-carrier protein] => 3-Oxohexadecanoyl-[acp]. Tetradecanoyl-[acp] + Malonyl-[acyl-carrier protein] <=> 3-Oxohexadecanoyl-[acp] + CO2 + Acyl-carrier protein (R04968, EC 2.3.1.179, 2.3.1.41). Catalysed by 3-oxoacyl-[acyl-carrier-protein] synthase I: Smal_0453, Smal_3911; 3-oxoacyl-[acyl-carrier-protein] synthase II: Smal_0874, Smal_3908.
Step 26: 3-Oxohexadecanoyl-[acp] => (3R)-3-Hydroxypalmitoyl-[acyl-carrier protein]. (3R)-3-Hydroxypalmitoyl-[acyl-carrier protein] + NADP+ <=> 3-Oxohexadecanoyl-[acp] + NADPH + H+ (R04543, EC 1.1.1.100). Catalysed by 3-oxoacyl-[acyl-carrier protein] reductase: Smal_0872, Smal_1707, Smal_1809, Smal_2069, Smal_2168, Smal_3069, Smal_3830, Smal_3909.
Step 27: (3R)-3-Hydroxypalmitoyl-[acyl-carrier protein] => trans-Hexadec-2-enoyl-[acp]. (3R)-3-Hydroxypalmitoyl-[acyl-carrier protein] <=> trans-Hexadec-2-enoyl-[acp] + H2O (R04544, EC 4.2.1.59). Catalysed by 3-hydroxyacyl-[acyl-carrier protein] dehydratase / trans-2-decenoyl-[acyl-carrier protein] isomerase: Smal_0454; 3-hydroxyacyl-[acyl-carrier-protein] dehydratase: Smal_1255.
Step 28: trans-Hexadec-2-enoyl-[acp] => Hexadecanoyl-[acp]. Hexadecanoyl-[acp] + NAD+ <=> trans-Hexadec-2-enoyl-[acp] + NADH + H+ (R04969, EC 1.3.1.9). Catalysed by enoyl-[acyl-carrier protein] reductase / trans-2-enoyl-CoA reductase (NAD+): Smal_1619.

[beta-Oxidation (module M00087, complete in this genome)]
Step 1: Palmitoyl-CoA => trans-Hexadec-2-enoyl-CoA. Palmitoyl-CoA + FAD <=> trans-Hexadec-2-enoyl-CoA + FADH2 (R01279, EC 1.3.99.-). Catalysed by acyl-CoA dehydrogenase: Smal_3064.
Step 2: trans-Hexadec-2-enoyl-CoA <=> (S)-3-Hydroxyhexadecanoyl-CoA. (S)-3-Hydroxyhexadecanoyl-CoA <=> trans-Hexadec-2-enoyl-CoA + H2O (R04738, EC 4.2.1.17). Catalysed by 3-hydroxyacyl-CoA dehydrogenase / enoyl-CoA hydratase / 3-hydroxybutyryl-CoA epimerase: Smal_2982.
Step 3: (S)-3-Hydroxyhexadecanoyl-CoA <=> 3-Oxopalmitoyl-CoA. (S)-3-Hydroxyhexadecanoyl-CoA + NAD+ <=> 3-Oxopalmitoyl-CoA + NADH + H+ (R04737, EC 1.1.1.35). Catalysed by 3-hydroxyacyl-CoA dehydrogenase / enoyl-CoA hydratase / 3-hydroxybutyryl-CoA epimerase: Smal_2982; 3-hydroxyacyl-CoA dehydrogenase: Smal_1654.
Step 4: 3-Oxopalmitoyl-CoA <=> Tetradecanoyl-CoA + Acetyl-CoA. Tetradecanoyl-CoA + Acetyl-CoA <=> CoA + 3-Oxopalmitoyl-CoA (R03991, EC 2.3.1.16). Catalysed by acetyl-CoA acyltransferase: Smal_1653.
Step 5: Tetradecanoyl-CoA => trans-Tetradec-2-enoyl-CoA. Tetradecanoyl-CoA + FAD <=> trans-Tetradec-2-enoyl-CoA + FADH2 (R03990, EC 1.3.99.-). Catalysed by acyl-CoA dehydrogenase: Smal_3064.
Step 6: trans-Tetradec-2-enoyl-CoA <=> (S)-3-Hydroxytetradecanoyl-CoA. (S)-3-Hydroxytetradecanoyl-CoA <=> trans-Tetradec-2-enoyl-CoA + H2O (R04740, EC 4.2.1.17). Catalysed by 3-hydroxyacyl-CoA dehydrogenase / enoyl-CoA hydratase / 3-hydroxybutyryl-CoA epimerase: Smal_2982.
Step 7: (S)-3-Hydroxytetradecanoyl-CoA <=> 3-Oxotetradecanoyl-CoA. (S)-3-Hydroxytetradecanoyl-CoA + NAD+ <=> 3-Oxotetradecanoyl-CoA + NADH (R04739, EC 1.1.1.35). Catalysed by 3-hydroxyacyl-CoA dehydrogenase / enoyl-CoA hydratase / 3-hydroxybutyryl-CoA epimerase: Smal_2982; 3-hydroxyacyl-CoA dehydrogenase: Smal_1654.
Step 8: 3-Oxotetradecanoyl-CoA <=> Lauroyl-CoA + Acetyl-CoA. Lauroyl-CoA + Acetyl-CoA <=> CoA + 3-Oxotetradecanoyl-CoA (R03858, EC 2.3.1.16). Catalysed by acetyl-CoA acyltransferase: Smal_1653.
Step 9: Lauroyl-CoA => 2-trans-Dodecenoyl-CoA. Lauroyl-CoA + FAD <=> 2-trans-Dodecenoyl-CoA + FADH2 (R03857, EC 1.3.99.-). Catalysed by acyl-CoA dehydrogenase: Smal_3064.
Step 10: 2-trans-Dodecenoyl-CoA <=> (S)-3-Hydroxydodecanoyl-CoA. (S)-3-Hydroxydodecanoyl-CoA <=> 2-trans-Dodecenoyl-CoA + H2O (R04170, EC 4.2.1.17). Catalysed by 3-hydroxyacyl-CoA dehydrogenase / enoyl-CoA hydratase / 3-hydroxybutyryl-CoA epimerase: Smal_2982.
Step 11: (S)-3-Hydroxydodecanoyl-CoA <=> 3-Oxododecanoyl-CoA. (S)-3-Hydroxydodecanoyl-CoA + NAD+ <=> 3-Oxododecanoyl-CoA + NADH + H+ (R04741, EC 1.1.1.35). Catalysed by 3-hydroxyacyl-CoA dehydrogenase / enoyl-CoA hydratase / 3-hydroxybutyryl-CoA epimerase: Smal_2982; 3-hydroxyacyl-CoA dehydrogenase: Smal_1654.
Step 12: 3-Oxododecanoyl-CoA <=> Decanoyl-CoA + Acetyl-CoA. Decanoyl-CoA + Acetyl-CoA <=> CoA + 3-Oxododecanoyl-CoA (R04742, EC 2.3.1.16). Catalysed by acetyl-CoA acyltransferase: Smal_1653.
Step 13: Decanoyl-CoA => trans-Dec-2-enoyl-CoA. Decanoyl-CoA + FAD <=> trans-Dec-2-enoyl-CoA + FADH2 (R04754, EC 1.3.99.-). Catalysed by acyl-CoA dehydrogenase: Smal_3064.
Step 14: trans-Dec-2-enoyl-CoA <=> (S)-Hydroxydecanoyl-CoA. (S)-Hydroxydecanoyl-CoA <=> trans-Dec-2-enoyl-CoA + H2O (R04744, EC 4.2.1.17). Catalysed by 3-hydroxyacyl-CoA dehydrogenase / enoyl-CoA hydratase / 3-hydroxybutyryl-CoA epimerase: Smal_2982.
Step 15: (S)-Hydroxydecanoyl-CoA <=> 3-Oxodecanoyl-CoA. (S)-Hydroxydecanoyl-CoA + NAD+ <=> 3-Oxodecanoyl-CoA + NADH + H+ (R04743, EC 1.1.1.35). Catalysed by 3-hydroxyacyl-CoA dehydrogenase: Smal_1654.
Step 16: 3-Oxodecanoyl-CoA <=> Octanoyl-CoA + Acetyl-CoA. Octanoyl-CoA + Acetyl-CoA <=> CoA + 3-Oxodecanoyl-CoA (R03778, EC 2.3.1.16). Catalysed by acetyl-CoA acyltransferase: Smal_1653.
Step 17: Octanoyl-CoA => trans-Oct-2-enoyl-CoA. Octanoyl-CoA + FAD <=> trans-Oct-2-enoyl-CoA + FADH2 (R03777, EC 1.3.99.-). Catalysed by acyl-CoA dehydrogenase: Smal_3064.
Step 18: trans-Oct-2-enoyl-CoA <=> (S)-3-Hydroxyoctanoyl-CoA. (S)-3-Hydroxyoctanoyl-CoA <=> trans-Oct-2-enoyl-CoA + H2O (R04746, EC 4.2.1.17). Catalysed by 3-hydroxyacyl-CoA dehydrogenase / enoyl-CoA hydratase / 3-hydroxybutyryl-CoA epimerase: Smal_2982.
Step 19: (S)-3-Hydroxyoctanoyl-CoA <=> 3-Oxooctanoyl-CoA. (S)-3-Hydroxyoctanoyl-CoA + NAD+ <=> 3-Oxooctanoyl-CoA + NADH + H+ (R04745, EC 1.1.1.35). Catalysed by 3-hydroxyacyl-CoA dehydrogenase / enoyl-CoA hydratase / 3-hydroxybutyryl-CoA epimerase: Smal_2982; 3-hydroxyacyl-CoA dehydrogenase: Smal_1654.
Step 20: 3-Oxooctanoyl-CoA <=> Hexanoyl-CoA + Acetyl-CoA. Hexanoyl-CoA + Acetyl-CoA <=> CoA + 3-Oxooctanoyl-CoA (R04747, EC 2.3.1.16). Catalysed by acetyl-CoA acyltransferase: Smal_1653.
Step 21: Hexanoyl-CoA => trans-Hex-2-enoyl-CoA. Hexanoyl-CoA + FAD <=> trans-Hex-2-enoyl-CoA + FADH2 (R04751, EC 1.3.99.-). Catalysed by acyl-CoA dehydrogenase: Smal_3064.
Step 22: trans-Hex-2-enoyl-CoA <=> (S)-Hydroxyhexanoyl-CoA. (S)-Hydroxyhexanoyl-CoA <=> trans-Hex-2-enoyl-CoA + H2O (R04749, EC 4.2.1.17). Catalysed by 3-hydroxyacyl-CoA dehydrogenase / enoyl-CoA hydratase / 3-hydroxybutyryl-CoA epimerase: Smal_2982.
Step 23: (S)-Hydroxyhexanoyl-CoA <=> 3-Oxohexanoyl-CoA. (S)-Hydroxyhexanoyl-CoA + NAD+ <=> 3-Oxohexanoyl-CoA + NADH + H+ (R04748, EC 1.1.1.35). Catalysed by 3-hydroxyacyl-CoA dehydrogenase / enoyl-CoA hydratase / 3-hydroxybutyryl-CoA epimerase: Smal_2982; 3-hydroxyacyl-CoA dehydrogenase: Smal_1654.
Step 24: 3-Oxohexanoyl-CoA <=> Butanoyl-CoA + Acetyl-CoA. Acetyl-CoA + Butanoyl-CoA <=> CoA + 3-Oxohexanoyl-CoA (R01177, EC 2.3.1.16, 2.3.1.9). Catalysed by acetyl-CoA C-acetyltransferase: Smal_0128, Smal_2955; acetyl-CoA acyltransferase: Smal_1653.
Step 25: Butanoyl-CoA <=> Crotonoyl-CoA. Butanoyl-CoA + FAD <=> FADH2 + Crotonoyl-CoA (R01175, EC 1.3.99.-). Catalysed by acyl-CoA dehydrogenase: Smal_3064.
Step 26: Crotonoyl-CoA <=> (S)-3-Hydroxybutanoyl-CoA. (S)-3-Hydroxybutanoyl-CoA <=> Crotonoyl-CoA + H2O (R03026, EC 4.2.1.17). Catalysed by 3-hydroxyacyl-CoA dehydrogenase / enoyl-CoA hydratase / 3-hydroxybutyryl-CoA epimerase: Smal_2982.
Step 27: (S)-3-Hydroxybutanoyl-CoA <=> Acetoacetyl-CoA. (S)-3-Hydroxybutanoyl-CoA + NAD+ <=> Acetoacetyl-CoA + NADH + H+ (R01975, EC 1.1.1.35). Catalysed by 3-hydroxyacyl-CoA dehydrogenase / enoyl-CoA hydratase / 3-hydroxybutyryl-CoA epimerase: Smal_2982; 3-hydroxyacyl-CoA dehydrogenase: Smal_1654.
Step 28: Acetoacetyl-CoA <=> Acetyl-CoA. 2 Acetyl-CoA <=> CoA + Acetoacetyl-CoA (R00238, EC 2.3.1.16, 2.3.1.9). Catalysed by acetyl-CoA C-acetyltransferase: Smal_0128, Smal_2955; acetyl-CoA acyltransferase: Smal_1653.

[Fatty acid biosynthesis, initiation (module M00082, complete in this genome)]
Step 1: Acetyl-CoA => Malonyl-CoA. ATP + Acetyl-CoA + HCO3- <=> ADP + Orthophosphate + Malonyl-CoA (R00742, EC 6.4.1.2). Catalysed by acetyl-CoA carboxylase, biotin carboxylase subunit: Smal_3649; acetyl-CoA carboxylase carboxyl transferase subunit alpha: Smal_1249; acetyl-CoA carboxylase carboxyl transferase subunit beta: Smal_2840; acetyl-CoA carboxylase biotin carboxyl carrier protein: Smal_3648.
Step 2: Malonyl-CoA => Malonyl-[acyl-carrier protein]. Malonyl-CoA + Acyl-carrier protein <=> CoA + Malonyl-[acyl-carrier protein] (R01626, EC 2.3.1.39). Catalysed by [acyl-carrier-protein] S-malonyltransferase: Smal_0871, Smal_1075.
Step 3: From the substrate of step 1: Acetyl-CoA => Acetyl-[acyl-carrier protein]. Reaction R01624. No gene is listed for this step.
Step 4: Acetyl-[acyl-carrier protein] + Malonyl-[acyl-carrier protein] => Acetoacetyl-[acp]. Reaction R04355 (Smal_0453, Smal_3911, Smal_0874, Smal_3908), as in step 1 of module M00083.
- Alternative to steps 3-4: Acetyl-CoA + Malonyl-[acyl-carrier protein] => Acetoacetyl-[acp]. Acetyl-CoA + Malonyl-[acyl-carrier protein] <=> Acetoacetyl-[acp] + CoA + CO2 (R10707, EC 2.3.1.180). Catalysed by 3-oxoacyl-[acyl-carrier-protein] synthase III: Smal_0869.

[Further reactions]
- Hexadecanoic acid => Palmitoyl-CoA. ATP + Hexadecanoic acid + CoA <=> AMP + Palmitoyl-CoA + Diphosphate (R01280, EC 6.2.1.3). Catalysed by long-chain-fatty-acid---CoA ligase: Smal_1831.
- Hexadecanoyl-[acp] => 3-Oxostearoyl-[acp]. Hexadecanoyl-[acp] + Malonyl-[acyl-carrier protein] <=> 3-Oxostearoyl-[acp] + Acyl-carrier protein + CO2 (R07762, EC 2.3.1.179, 2.3.1.41). Catalysed by 3-oxoacyl-[acyl-carrier-protein] synthase I: Smal_0453, Smal_3911; 3-oxoacyl-[acyl-carrier-protein] synthase II: Smal_0874, Smal_3908.
- 3-Oxostearoyl-[acp] => (3R)-3-Hydroxyoctadecanoyl-[acyl-carrier protein]. 3-Oxostearoyl-[acp] + NADPH + H+ <=> (3R)-3-Hydroxyoctadecanoyl-[acyl-carrier protein] + NADP+ (R07763, EC 1.1.1.100). Catalysed by 3-oxoacyl-[acyl-carrier protein] reductase: Smal_0872, Smal_1707, Smal_1809, Smal_2069, Smal_2168, Smal_3069, Smal_3830, Smal_3909.
- (3R)-3-Hydroxyoctadecanoyl-[acyl-carrier protein] => (2E)-Octadecenoyl-[acp]. (3R)-3-Hydroxyoctadecanoyl-[acyl-carrier protein] <=> (2E)-Octadecenoyl-[acp] + H2O (R07764, EC 2.3.1.-, 4.2.1.-). Catalysed by 3-hydroxyacyl-[acyl-carrier-protein] dehydratase: Smal_1255.
- Links Stearoyl-CoA and Oleoyl-CoA. Stearoyl-CoA + 2 Ferrocytochrome b5 + Oxygen + 2 H+ <=> Oleoyl-CoA + 2 Ferricytochrome b5 + 2 H2O (R02222, EC 1.14.19.1). Catalysed by stearoyl-CoA desaturase (Delta-9 desaturase): Smal_0042, Smal_1957.
- Links Stearoyl-CoA and Oleoyl-CoA. Stearoyl-CoA + NADPH + H+ + Oxygen <=> Oleoyl-CoA + NADP+ + 2 H2O (R12048, EC 1.14.19.-). Catalysed by NADPH-dependent stearoyl-CoA 9-desaturase: Smal_2285; stearoyl-CoA 9-desaturase NADPH oxidoreductase: Smal_2286.

[Modules complete in this genome]
- beta-Oxidation, acyl-CoA synthesis (M00086)
- Fatty acid biosynthesis, initiation (M00082)
- Fatty acid biosynthesis, elongation (M00083)
- beta-Oxidation (M00087)
